L-glutamine biosynthesis III in Isoalcanivorax pacificus
Subsystem of Alcanivorax-pacificus (paromita98/RECONSTRUCTION-OF-GENOME-SCALE-METABOLIC-MODEL), a genome-scale metabolic model of Isoalcanivorax pacificus. It holds 20 reactions and 5 genes.

- Phosphate + Pyruvate + ATP -> PPi + 2 H+ + AMP + Phosphoenolpyruvate in the cytosol. ATP:pyruvate,phosphate phosphotransferase (EC 2.7.9.1), no gene assigned.
- H2O + CO2 + Phosphoenolpyruvate -> Phosphate + H+ + Oxaloacetate in the cytosol. phosphate:oxaloacetate carboxy-lyase (adding phosphate;phosphoenolpyruvate-forming) (EC 4.1.1.31), encoded by NZ_CP004387_1_1293260_1295914.
- H2O + Acetyl-CoA + Oxaloacetate -> H+ + CoA + Citrate in the cytosol. acetyl-CoA:oxaloacetate C-acetyltransferase (thioester-hydrolysing) (EC 2.3.3.3, 2.3.3.16, 2.3.3.1, 4.1.3.7), encoded by NZ_CP004387_1_2125615_2124545.
- Citrate <-> Isocitrate in the cytosol. citrate hydroxymutase (EC 4.2.1.3, 4.2.1.4), encoded by NZ_CP004387_1_2207663_2210242.
- NADP + Isocitrate -> CO2 + 2-Oxoglutarate + NADPH in the cytosol. Isocitrate:NADP+ oxidoreductase (decarboxylating) (EC 1.1.1.42), encoded by NZ_CP004387_1_1989871_1991124.
- 2 H+ + 2-Oxoglutarate + L-Glutamine + 2 Reducedferredoxin -> 2 L-Glutamate + 2 Oxidizedferredoxin in the cytosol. L-Glutamate:ferredoxin oxidoreductase (transaminating) (EC 1.4.7.1), encoded by NZ_CP004387_1_357117_361508.
- NAD + Isocitrate -> CO2 + NADH + 2-Oxoglutarate in the cytosol. Isocitrate:NAD+ oxidoreductase (decarboxylating) (EC 1.1.1.286, 1.1.1.41), no gene assigned.
- NADP + Isocitrate <-> H+ + NADPH + Oxalosuccinate in the cytosol. Isocitrate:NADP+ oxidoreductase (decarboxylating) (EC 1.1.1.42), encoded by NZ_CP004387_1_1989871_1991124.
- H+ + Oxalosuccinate -> CO2 + 2-Oxoglutarate in the cytosol. oxalosuccinate carboxy-lyase (2-oxoglutarate-forming) (EC 1.1.1.42), encoded by NZ_CP004387_1_1989871_1991124.
- NADP + D-threo-Isocitric acid <-> H+ + NADPH + Oxalosuccinate in the cytosol. Isocitrate:NADP+ oxidoreductase (EC 1.1.1.42), encoded by NZ_CP004387_1_1989871_1991124.
- NADP + D-erythro-Isocitric acid <-> H+ + NADPH + Oxalosuccinate in the cytosol. Isocitrate:NADP+ oxidoreductase (EC 1.1.1.42), encoded by NZ_CP004387_1_1989871_1991124.
- Isocitrate <-> H2O + cis-Aconitate in the cytosol. isocitrate hydro-lyase (cis-aconitate-forming) (EC 4.2.1.3, 4.2.1.4), encoded by NZ_CP004387_1_2207663_2210242.
- Citrate <-> H2O + cis-Aconitate in the cytosol. citrate hydro-lyase (cis-aconitate-forming) (EC 4.2.1.3, 4.2.1.4), encoded by NZ_CP004387_1_2207663_2210242.
- D-threo-Isocitric acid <-> H2O + cis-Aconitate in the cytosol. isocitrate hydro-lyase (cis-aconitate-forming) (EC 4.2.1.3, 4.2.1.4), encoded by NZ_CP004387_1_2207663_2210242.
- D-erythro-Isocitric acid <-> H2O + cis-Aconitate in the cytosol. isocitrate hydro-lyase (cis-aconitate-forming) (EC 4.2.1.3, 4.2.1.4), encoded by NZ_CP004387_1_2207663_2210242.
- Citrate <-> D-threo-Isocitric acid in the cytosol. citrate hydroxymutase (EC 4.2.1.3, 4.2.1.4), encoded by NZ_CP004387_1_2207663_2210242.
- NADP + D-threo-Isocitric acid -> CO2 + 2-Oxoglutarate + NADPH in the cytosol. Isocitrate:NADP+ oxidoreductase (decarboxylating) (EC 1.1.1.42), encoded by NZ_CP004387_1_1989871_1991124.
- NAD + D-threo-Isocitric acid -> CO2 + NADH + 2-Oxoglutarate in the cytosol. isocitrate dehydrogenase (NAD+) (EC 1.1.1.286, 1.1.1.41), no gene assigned.
- Citrate <-> D-erythro-Isocitric acid in the cytosol. citrate hydroxymutase (EC 4.2.1.3, 4.2.1.4), encoded by NZ_CP004387_1_2207663_2210242.
- NADP + D-erythro-Isocitric acid -> CO2 + 2-Oxoglutarate + NADPH in the cytosol. Isocitrate:NADP+ oxidoreductase (decarboxylating) (EC 1.1.1.42), encoded by NZ_CP004387_1_1989871_1991124.